Pathway: Carbon fixation pathways in prokaryotes - Acidovorax sp. JMULE5
KEGG pathway aciv00720
Organism: Acidovorax sp. JMULE5 (Prokaryotes > Bacteria > Betaproteobacteria > Acidovorax)
Projected from a reference pathway through KEGG orthologs, so not all of it need apply to this organism.
Only part of this genome's gene assignments is listed here.
Class: Metabolism > Energy metabolism

Reactions:
Acetyl-CoA => Malonyl-CoA. ATP + Acetyl-CoA + HCO3- <=> ADP + Orthophosphate + Malonyl-CoA (R00742, EC 6.4.1.2). Catalysed by acetyl-CoA carboxylase, biotin carboxylase subunit: accC (EXV95_11900); acetyl-CoA carboxylase carboxyl transferase subunit beta: EXV95_09480.
Succinate <=> Fumarate. Quinone + Succinate <=> Hydroquinone + Fumarate (R02164, EC 1.3.5.1). Catalysed by succinate dehydrogenase cytochrome b subunit: sdhC (EXV95_00100); succinate dehydrogenase membrane anchor subunit: sdhD (EXV95_00095).
Fumarate <=> (S)-Malate. (S)-Malate <=> Fumarate + H2O (R01082, EC 4.2.1.2). Catalysed by fumarate hydratase, class I: EXV95_01065; fumarate hydratase, class II: fumC (EXV95_01075).
Acetoacetyl-CoA => Acetyl-CoA. 2 Acetyl-CoA <=> CoA + Acetoacetyl-CoA (R00238, EC 2.3.1.9). Catalysed by acetyl-CoA C-acetyltransferase: EXV95_05020, EXV95_12920.
Pyruvate => Phosphoenolpyruvate. ATP + Pyruvate + H2O <=> AMP + Phosphoenolpyruvate + Orthophosphate (R00199, EC 2.7.9.2). Catalysed by pyruvate, water dikinase: EXV95_08400.
Succinate => Succinyl-CoA. ATP + Succinate + CoA <=> ADP + Orthophosphate + Succinyl-CoA (R00405, EC 6.2.1.5). Catalysed by succinyl-CoA synthetase alpha subunit: sucD (EXV95_15420).
Isocitrate => cis-Aconitate. Isocitrate <=> cis-Aconitate + H2O (R01900, EC 4.2.1.3). Catalysed by aconitate hydratase 2 / 2-methylisocitrate dehydratase: acnB (EXV95_00125).
cis-Aconitate => Citrate. Citrate <=> cis-Aconitate + H2O (R01325, EC 4.2.1.3). Catalysed by aconitate hydratase 2 / 2-methylisocitrate dehydratase: acnB.
10-Formyltetrahydrofolate => 5,10-Methenyltetrahydrofolate. 5,10-Methenyltetrahydrofolate + H2O <=> 10-Formyltetrahydrofolate + H+ (R01655, EC 3.5.4.9). Catalysed by methylenetetrahydrofolate dehydrogenase (NADP+) / methenyltetrahydrofolate cyclohydrolase: folD (EXV95_04165).
5,10-Methenyltetrahydrofolate => 5,10-Methylenetetrahydrofolate. 5,10-Methylenetetrahydrofolate + NADP+ <=> 5,10-Methenyltetrahydrofolate + NADPH (R01220, EC 1.5.1.5). Catalysed by methylenetetrahydrofolate dehydrogenase (NADP+) / methenyltetrahydrofolate cyclohydrolase: folD.
5,10-Methylenetetrahydrofolate => 5-Methyltetrahydrofolate. 5-Methyltetrahydrofolate + NAD+ <=> 5,10-Methylenetetrahydrofolate + NADH + H+ (R07168, EC 1.5.1.54). Catalysed by methylenetetrahydrofolate reductase (NADH): metF (EXV95_12625).
Acetate => Acetyl-CoA. ATP + Acetate + CoA <=> AMP + Diphosphate + Acetyl-CoA (R00235, EC 6.2.1.1). Catalysed by acetyl-CoA synthetase: acs (EXV95_01115).
